One subsystem of AGORA 1.03 Bacillus clausii KSM-K16, a genome-scale metabolic model of Bacillus clausii KSM-K16: 3 reactions and 6 genes.

reaction | equation | compartment | EC | gene rule | PMID
adenosylmethionine-8-amino-7-oxononanoate transaminase | 8-Amino-7-oxononanoate + S-Adenosyl-L-methionine ⇌ S-Adenosyl-4-methylthio-2-oxobutanoate + 7,8-Diaminononanoate | cytosol | 2.6.1.62 | g.2880.peg.3449 | -
biotin-carboxyl-carrier-protein:carbon-dioxide ligase (ADP-forming) | Holocarboxylase (biotin covalent bound to Lys residue of apoC) + ATP + Bicarbonate → ADP + Carboxybiotin-carboxyl-carrier protein + H+ + phosphate | cytosol | - | unknown gene and g.2880.peg.1638 and g.2880.peg.1161 and g.2880.peg.1386 | -
Biotinidase (Biotin) | Biocytin + H2O → Biotin + L-lysinium(1+) | cytosol | 3.5.1.12 | g.2880.peg.3527 or g.2880.peg.3986 | -

Genes: g.2880.peg.3449, g.2880.peg.1638, g.2880.peg.1161, g.2880.peg.1386, g.2880.peg.3527, g.2880.peg.3986

Subsystem: Biotin metabolism